Glutathione metabolism in Homo sapiens
Subsystem of ecModel (SysBioChalmers/EnzymeConstrained_humanModels), a genome-scale metabolic model of Homo sapiens. It holds 66 reactions and 25 genes.

reaction | equation | compartment | EC | gene rule | PMID
arm_HMR_4120: (arm) | 2 GSH + H2O2 => pmet_HMR_4120 | extracellular | - | GPX7 or PRDX1 or PRDX6 or PRDX5 or GPX8 or PRDX3 or GPX4 or PRDX2 or GPX2 or GPX3 or GPX1 | -
HMR_4120No1: (No1) | 4.1459e-07 prot_Q96SL4 + pmet_HMR_4120 => GSSG + 2 H2O | extracellular | - | GPX7 | -
HMR_4120No2: (No2) | 2.9026e-07 prot_Q06830 + pmet_HMR_4120 => GSSG + 2 H2O | extracellular | - | PRDX1 | -
HMR_4120No3: (No3) | 2.9026e-07 prot_P30041 + pmet_HMR_4120 => GSSG + 2 H2O | extracellular | - | PRDX6 | -
HMR_4120No4: (No4) | 2.9026e-07 prot_P30044 + pmet_HMR_4120 => GSSG + 2 H2O | extracellular | - | PRDX5 | -
HMR_4120No5: (No5) | 4.1459e-07 prot_Q8TED1 + pmet_HMR_4120 => GSSG + 2 H2O | extracellular | - | GPX8 | -
HMR_4120No6: (No6) | 2.9026e-07 prot_P30048 + pmet_HMR_4120 => GSSG + 2 H2O | extracellular | - | PRDX3 | -
HMR_4120No7: (No7) | 3.0525e-06 prot_P36969 + pmet_HMR_4120 => GSSG + 2 H2O | extracellular | - | GPX4 | -
HMR_4120No8: (No8) | 2.9026e-07 prot_P32119 + pmet_HMR_4120 => GSSG + 2 H2O | extracellular | - | PRDX2 | -
HMR_4120No9: (No9) | 4.1459e-07 prot_P18283 + pmet_HMR_4120 => GSSG + 2 H2O | extracellular | - | GPX2 | -
HMR_4120No10: (No10) | 4.1459e-07 prot_P22352 + pmet_HMR_4120 => GSSG + 2 H2O | extracellular | - | GPX3 | -
HMR_4120No11: (No11) | 4.1459e-07 prot_P07203 + pmet_HMR_4120 => GSSG + 2 H2O | extracellular | - | GPX1 | -
arm_HMR_4176: (arm) | GSH + H2O => pmet_HMR_4176 | extracellular | - | GGT5 or GGT1 or GGT7 or GGTLC3 | -
HMR_4176No1: (No1) | 2.4155e-07 prot_P36269 + pmet_HMR_4176 => cys-gly + glutamate | extracellular | - | GGT5 | -
arm_HMR_4329: (arm) | cys-gly + H2O => pmet_HMR_4329 | extracellular | - | LAP3 or NPEPPS | -
HMR_4329No1: (No1) | 2.3481e-06 prot_P28838 + pmet_HMR_4329 => cysteine + glycine | extracellular | - | LAP3 | -
HMR_4329No2: (No2) | 1.9701e-06 prot_P55786 + pmet_HMR_4329 => cysteine + glycine | extracellular | - | NPEPPS | -
HMR_4176No2: (No2) | 2.4155e-07 prot_P19440 + pmet_HMR_4176 => cys-gly + glutamate | extracellular | - | GGT1 | -
HMR_4176No3: (No3) | 2.4155e-07 prot_Q9UJ14 + pmet_HMR_4176 => cys-gly + glutamate | extracellular | - | GGT7 | -
HMR_4176No4: (No4) | 2.4155e-07 prot_B5MD39 + pmet_HMR_4176 => cys-gly + glutamate | extracellular | - | GGTLC3 | -
HMR_3868No1: (No1) | GSSG [cytosol] + H+ [cytosol] + NADH [cytosol] + 1.3228e-06 prot_P00390 [extracellular] => 2 GSH [cytosol] + NAD+ [cytosol] | several | - | GSR | -
arm_HMR_4116: (arm) | 2 GSH + H2O2 => pmet_HMR_4116 | cytosol | - | GPX7 or PRDX1 or PRDX6 or PRDX5 or GPX8 or PRDX3 or GPX4 or PRDX2 or GPX2 or GPX3 or GPX1 | -
HMR_4116No1: (No1) | pmet_HMR_4116 [cytosol] + 4.1459e-07 prot_Q96SL4 [extracellular] => GSSG [cytosol] + 2 H2O [cytosol] | several | - | GPX7 | -
HMR_4116No2: (No2) | pmet_HMR_4116 [cytosol] + 2.9026e-07 prot_Q06830 [extracellular] => GSSG [cytosol] + 2 H2O [cytosol] | several | - | PRDX1 | -
HMR_4116No3: (No3) | 2.9026e-07 prot_P30041 [extracellular] + pmet_HMR_4116 [cytosol] => GSSG [cytosol] + 2 H2O [cytosol] | several | - | PRDX6 | -
HMR_4116No4: (No4) | pmet_HMR_4116 [cytosol] + 2.9026e-07 prot_P30044 [extracellular] => GSSG [cytosol] + 2 H2O [cytosol] | several | - | PRDX5 | -
HMR_4116No5: (No5) | pmet_HMR_4116 [cytosol] + 4.1459e-07 prot_Q8TED1 [extracellular] => GSSG [cytosol] + 2 H2O [cytosol] | several | - | GPX8 | -
HMR_4116No6: (No6) | pmet_HMR_4116 [cytosol] + 2.9026e-07 prot_P30048 [extracellular] => GSSG [cytosol] + 2 H2O [cytosol] | several | - | PRDX3 | -
HMR_4116No7: (No7) | pmet_HMR_4116 [cytosol] + 3.0525e-06 prot_P36969 [extracellular] => GSSG [cytosol] + 2 H2O [cytosol] | several | - | GPX4 | -
HMR_4116No8: (No8) | pmet_HMR_4116 [cytosol] + 2.9026e-07 prot_P32119 [extracellular] => GSSG [cytosol] + 2 H2O [cytosol] | several | - | PRDX2 | -
HMR_4116No9: (No9) | pmet_HMR_4116 [cytosol] + 4.1459e-07 prot_P18283 [extracellular] => GSSG [cytosol] + 2 H2O [cytosol] | several | - | GPX2 | -
HMR_4116No10: (No10) | pmet_HMR_4116 [cytosol] + 4.1459e-07 prot_P22352 [extracellular] => GSSG [cytosol] + 2 H2O [cytosol] | several | - | GPX3 | -
HMR_4116No11: (No11) | pmet_HMR_4116 [cytosol] + 4.1459e-07 prot_P07203 [extracellular] => GSSG [cytosol] + 2 H2O [cytosol] | several | - | GPX1 | -
arm_HMR_4175: (arm) | GSH + H2O => pmet_HMR_4175 | cytosol | - | GGT5 or GGT1 or GGT7 or GGTLC3 | -
HMR_4175No1: (No1) | pmet_HMR_4175 [cytosol] + 2.4155e-07 prot_P36269 [extracellular] => cys-gly [cytosol] + glutamate [cytosol] | several | - | GGT5 | -
arm_HMR_4328: (arm) | cys-gly + H2O => pmet_HMR_4328 | cytosol | - | LAP3 or NPEPPS | -
HMR_4328No1: (No1) | pmet_HMR_4328 [cytosol] + 2.3481e-06 prot_P28838 [extracellular] => cysteine [cytosol] + glycine [cytosol] | several | - | LAP3 | -
HMR_4324No1: (No1) | ATP [cytosol] + cysteine [cytosol] + glutamate [cytosol] + 3.3875e-05 prot_P48506 [extracellular] + 3.3875e-05 prot_P48507 [extracellular] => ADP [cytosol] + gamma-glutamyl-cysteine [cytosol] + H+ [cytosol] + Pi [cytosol] | several | - | GCLC and GCLM | -
HMR_4326No1: (No1) | ATP [cytosol] + gamma-glutamyl-cysteine [cytosol] + glycine [cytosol] + 1.7715e-05 prot_P48637 [extracellular] => ADP [cytosol] + GSH [cytosol] + H+ [cytosol] + Pi [cytosol] | several | - | GSS | -
arm_HMR_8769: (arm) | alanine + GSH => pmet_HMR_8769 | cytosol | - | GGT5 or GGT1 or GGT7 | -
HMR_8769No1: (No1) | 2.4155e-07 prot_P36269 [extracellular] + pmet_HMR_8769 [cytosol] => (5-L-glutamyl)-L-amino acid [extracellular] + cys-gly [extracellular] | several | - | GGT5 | -
HMR_8770No1: (No1) | (5-L-glutamyl)-L-amino acid [extracellular] + 1.5179e-05 prot_O75223 [extracellular] => 5-oxoproline [cytosol] + alanine [cytosol] | several | - | GGCT | -
HMR_3889No1: (No1) | 5-oxoproline [cytosol] + ATP [cytosol] + 2 H2O [cytosol] + 0.0023742 prot_O14841 [extracellular] => ADP [cytosol] + glutamate [cytosol] + H+ [cytosol] + Pi [cytosol] | several | - | OPLAH | -
HMR_8769No2: (No2) | 2.4155e-07 prot_P19440 [extracellular] + pmet_HMR_8769 [cytosol] => (5-L-glutamyl)-L-amino acid [extracellular] + cys-gly [extracellular] | several | - | GGT1 | -
HMR_8769No3: (No3) | 2.4155e-07 prot_Q9UJ14 [extracellular] + pmet_HMR_8769 [cytosol] => (5-L-glutamyl)-L-amino acid [extracellular] + cys-gly [extracellular] | several | - | GGT7 | -
HMR_4708No1: (No1) | gamma-glutamyl-cysteine [cytosol] + 1.5179e-05 prot_O75223 [extracellular] => 5-oxoproline [cytosol] + cysteine [cytosol] | several | - | GGCT | -
HMR_4328No2: (No2) | pmet_HMR_4328 [cytosol] + 1.9701e-06 prot_P55786 [extracellular] => cysteine [cytosol] + glycine [cytosol] | several | - | NPEPPS | -
HMR_4175No2: (No2) | pmet_HMR_4175 [cytosol] + 2.4155e-07 prot_P19440 [extracellular] => cys-gly [cytosol] + glutamate [cytosol] | several | - | GGT1 | -
HMR_4175No3: (No3) | pmet_HMR_4175 [cytosol] + 2.4155e-07 prot_Q9UJ14 [extracellular] => cys-gly [cytosol] + glutamate [cytosol] | several | - | GGT7 | -
HMR_4175No4: (No4) | pmet_HMR_4175 [cytosol] + 2.4155e-07 prot_B5MD39 [extracellular] => cys-gly [cytosol] + glutamate [cytosol] | several | - | GGTLC3 | -
HMR_3869No1: (No1) | GSSG [mitochondria] + H+ [mitochondria] + NADH [mitochondria] + 1.3228e-06 prot_P00390 [extracellular] => 2 GSH [mitochondria] + NAD+ [mitochondria] | several | - | GSR | -
arm_HMR_4121: (arm) | 2 GSH + H2O2 => pmet_HMR_4121 | mitochondria | - | GPX7 or PRDX1 or PRDX6 or PRDX5 or GPX8 or PRDX3 or GPX4 or PRDX2 or GPX2 or GPX3 or GPX1 | -
HMR_4121No1: (No1) | 4.1459e-07 prot_Q96SL4 [extracellular] + pmet_HMR_4121 [mitochondria] => GSSG [mitochondria] + 2 H2O [mitochondria] | several | - | GPX7 | -
HMR_4121No2: (No2) | 2.9026e-07 prot_Q06830 [extracellular] + pmet_HMR_4121 [mitochondria] => GSSG [mitochondria] + 2 H2O [mitochondria] | several | - | PRDX1 | -
HMR_4121No3: (No3) | 2.9026e-07 prot_P30041 [extracellular] + pmet_HMR_4121 [mitochondria] => GSSG [mitochondria] + 2 H2O [mitochondria] | several | - | PRDX6 | -
HMR_4121No4: (No4) | 2.9026e-07 prot_P30044 [extracellular] + pmet_HMR_4121 [mitochondria] => GSSG [mitochondria] + 2 H2O [mitochondria] | several | - | PRDX5 | -
HMR_4121No5: (No5) | 4.1459e-07 prot_Q8TED1 [extracellular] + pmet_HMR_4121 [mitochondria] => GSSG [mitochondria] + 2 H2O [mitochondria] | several | - | GPX8 | -
HMR_4121No6: (No6) | 2.9026e-07 prot_P30048 [extracellular] + pmet_HMR_4121 [mitochondria] => GSSG [mitochondria] + 2 H2O [mitochondria] | several | - | PRDX3 | -
HMR_4121No7: (No7) | 3.0525e-06 prot_P36969 [extracellular] + pmet_HMR_4121 [mitochondria] => GSSG [mitochondria] + 2 H2O [mitochondria] | several | - | GPX4 | -
HMR_4121No8: (No8) | 2.9026e-07 prot_P32119 [extracellular] + pmet_HMR_4121 [mitochondria] => GSSG [mitochondria] + 2 H2O [mitochondria] | several | - | PRDX2 | -
HMR_4121No9: (No9) | 4.1459e-07 prot_P18283 [extracellular] + pmet_HMR_4121 [mitochondria] => GSSG [mitochondria] + 2 H2O [mitochondria] | several | - | GPX2 | -
HMR_4121No10: (No10) | 4.1459e-07 prot_P22352 [extracellular] + pmet_HMR_4121 [mitochondria] => GSSG [mitochondria] + 2 H2O [mitochondria] | several | - | GPX3 | -
HMR_4121No11: (No11) | 4.1459e-07 prot_P07203 [extracellular] + pmet_HMR_4121 [mitochondria] => GSSG [mitochondria] + 2 H2O [mitochondria] | several | - | GPX1 | -
HMR_3933No1: (No1) | formylglutathione [cytosol] + H+ [cytosol] + NADH [cytosol] + 5.4466e-07 prot_P11766 [extracellular] => hydroxymethylglutathione [cytosol] + NAD+ [cytosol] | several | - | ADH5 | -
HMR_3933_REVNo1: (reversible) (No1) | hydroxymethylglutathione [cytosol] + NAD+ [cytosol] + 1.5288e-07 prot_P11766 [extracellular] => formylglutathione [cytosol] + H+ [cytosol] + NADH [cytosol] | several | - | ADH5 | -
HMR_3937No1: (No1) | formylglutathione [cytosol] + H2O [cytosol] + 4.9374e-08 prot_P10768 [extracellular] => formate [cytosol] + GSH [cytosol] + H+ [cytosol] | several | - | ESD | -

Genes: GSR, OPLAH, ADH5, ESD, GPX7, PRDX1, PRDX6, PRDX5, GPX8, PRDX3, GPX4, PRDX2, GPX2, GPX3, GPX1, GGT5, GGT1, GGT7, GGTLC3, GCLC, GCLM, GSS, LAP3, NPEPPS, GGCT